A KEGG organism pathway
Organism: Coxiella endosymbiont of Amblyomma americanum (Prokaryotes > Bacteria > other Gammaproteobacteria > Coxiella)
Genes are placed on KEGG's reference pathway by orthology. The organism may not use every step.

## Reaction sequence 1 (genes listed for only part of it)
Step 1: 5-(2-Hydroxyethyl)-4-methylthiazole => 4-Methyl-5-(2-phosphooxyethyl)thiazole. Reaction R04448. No gene is listed for this step.
Step 2: New starting compound: 4-Amino-5-hydroxymethyl-2-methylpyrimidine => 4-Amino-2-methyl-5-(phosphooxymethyl)pyrimidine. ATP + 4-Amino-5-hydroxymethyl-2-methylpyrimidine <=> ADP + 4-Amino-2-methyl-5-(phosphooxymethyl)pyrimidine (R03471, EC 2.7.1.49). Catalysed by hydroxymethylpyrimidine kinase / phosphomethylpyrimidine kinase / thiamine-phosphate diphosphorylase: thiDE (Z664_01890).
Step 3: 4-Amino-2-methyl-5-(phosphooxymethyl)pyrimidine => 4-Amino-5-hydroxymethyl-2-methylpyrimidine diphosphate. ATP + 4-Amino-2-methyl-5-(phosphooxymethyl)pyrimidine <=> ADP + 4-Amino-5-hydroxymethyl-2-methylpyrimidine diphosphate (R04509, EC 2.7.4.7). Catalysed by hydroxymethylpyrimidine kinase / phosphomethylpyrimidine kinase / thiamine-phosphate diphosphorylase: thiDE.
Step 4: 4-Amino-5-hydroxymethyl-2-methylpyrimidine diphosphate + 4-Methyl-5-(2-phosphooxyethyl)thiazole => Thiamin monophosphate. 4-Amino-5-hydroxymethyl-2-methylpyrimidine diphosphate + 4-Methyl-5-(2-phosphooxyethyl)thiazole <=> Diphosphate + Thiamin monophosphate (R03223, EC 2.5.1.3). Catalysed by hydroxymethylpyrimidine kinase / phosphomethylpyrimidine kinase / thiamine-phosphate diphosphorylase: thiDE.

## Further reactions
- 1-Deoxy-D-xylulose 5-phosphate + Iminoglycine + Thiocarboxy-[sulfur-carrier protein] => 2-[(2R,5Z)-2-Carboxy-4-methylthiazol-5(2H)-ylidene]ethyl phosphate. 1-Deoxy-D-xylulose 5-phosphate + Iminoglycine + Thiocarboxy-[sulfur-carrier protein] <=> 2-[(2R,5Z)-2-Carboxy-4-methylthiazol-5(2H)-ylidene]ethyl phosphate + Sulfur-carrier protein + 2 H2O (R10247, EC 2.8.1.10). Catalysed by thiazole synthase: thiG (Z664_01885).
- Aminoimidazole ribotide => 4-Amino-2-methyl-5-(phosphooxymethyl)pyrimidine. Aminoimidazole ribotide + S-Adenosyl-L-methionine <=> 4-Amino-2-methyl-5-(phosphooxymethyl)pyrimidine + 5'-Deoxyadenosine + L-Methionine + Formate + CO (R03472, EC 4.1.99.17). Catalysed by phosphomethylpyrimidine synthase: thiC (Z664_01870).
- 4-Amino-5-hydroxymethyl-2-methylpyrimidine diphosphate + 2-(2-Carboxy-4-methylthiazol-5-yl)ethyl phosphate => Thiamin monophosphate. 4-Amino-5-hydroxymethyl-2-methylpyrimidine diphosphate + 2-(2-Carboxy-4-methylthiazol-5-yl)ethyl phosphate <=> Thiamin monophosphate + Diphosphate + CO2 (R10712, EC 2.5.1.3). Catalysed by hydroxymethylpyrimidine kinase / phosphomethylpyrimidine kinase / thiamine-phosphate diphosphorylase: thiDE.
- Glycine => Iminoglycine. Glycine + Oxygen <=> Iminoglycine + Hydrogen peroxide (R07463, EC 1.4.3.19). Catalysed by glycine oxidase: Z664_01875.
- Thiamin diphosphate => Thiamin triphosphate. Thiamin diphosphate + ADP <=> Thiamin triphosphate + AMP (R11319, EC 2.7.4.3). Catalysed by adenylate kinase: Z664_02015.
- [Enzyme]-cysteine + L-Cysteine => [Enzyme]-S-sulfanylcysteine. [Enzyme]-cysteine + L-Cysteine <=> [Enzyme]-S-sulfanylcysteine + L-Alanine (R07460, EC 2.8.1.7). Catalysed by cysteine desulfurase: nifS (Z664_02580).

This pathway is Thiamine metabolism - Coxiella endosymbiont of Amblyomma americanum.
KEGG pathway cea00730
Class: Metabolism > Metabolism of cofactors and vitamins
